A KEGG organism pathway
Organism: Acinetobacter sp. TGL-Y2 (Prokaryotes > Bacteria > other Gammaproteobacteria > Acinetobacter)
The steps and any description are KEGG's general ones. This genome's genes are matched to them by orthology.

[Interactions and regulation (reference wiring, genes placed by orthology)]
beta-Lactam antibiotics inhibits AMD27_14645 [mrcA], AMD27_04705 [mrdA], AMD27_14670 [ftsI] and the complex of AMD27_04285 [acrB]/AMD27_11460 [acrB]/AMD27_12150 [acrB] + AMD27_04290 [acrA]/AMD27_12145 [acrA] + AMD27_01090 [tolC]/AMD27_04280 [oprM]/AMD27_13560 [oprM].
beta-Lactam antibiotics indirectly activates AMD27_10460 [ampG].
AMD27_10460 [ampG] indirectly activates AMD27_02445 [nagZ].

[Genes]
AMD27_10460: transporter [K08218]
AMD27_02445: beta-N-acetylhexosaminidase [K01207; EC 3.2.1.52]
AMD27_04290: efflux transporter periplasmic adaptor subunit [K03585]
AMD27_12145: efflux transporter periplasmic adaptor subunit [K03585]
AMD27_04285: aminoglycoside/multidrug transporter subunit AcrD [K18138]
AMD27_11460: aminoglycoside/multidrug transporter subunit AcrD [K18138]
AMD27_12150: nodulation protein NolG [K18138]
AMD27_04280: adenosine deaminase [K18139]
AMD27_13560: RND transporter [K18139]
AMD27_01090: RND transporter [K12340]
AMD27_14645: penicillin-binding protein [K05366; EC 2.4.99.28, 3.4.16.4]
AMD27_04705: penicillin-binding protein 2 [K05515; EC 3.4.16.4]
AMD27_14670: peptide ABC transporter permease [K03587; EC 3.4.16.4]

Name of this pathway: beta-Lactam resistance - Acinetobacter sp. TGL-Y2
KEGG pathway acv01501
Class: Human Diseases > Drug resistance: antimicrobial
